Edwardsiella_ictaluri_Metacyc (JunGeng/Microbiota-D3): cis-vaccenate biosynthesis
Organism: Edwardsiella ictaluri
4 reactions and 4 genes.

reaction | equation | compartment | EC | gene rule | PMID
2.3.1.179-RXN: 3-oxo-cis-vaccenoyl-[acp] synthase | Malonyl-acyl-carrierprotein- + H+ + O-(S-9Z-hexadecenoylpantetheine-4'-phosphoryl)-L-serine residue => 3-oxo-cis-vaccenoyl-ACPs + Acyl carrier protein + CO2 | system | 2.3.1.179 | fabF [WP_015871656.1] | -
RXN-9556: 3-oxo-cis-vaccenoyl-[acp] reductase | 3-oxo-cis-vaccenoyl-ACPs + NADPH + H+ => NADP+ + (R)-3-hydroxy-cis-vacc-11-enoyl-[acp] | system | 1.1.1.100 | fabG [WP_015871657.1] | -
RXN-9557: 3-hydroxy cis vaccenoyl-[acp] dehydratase | (R)-3-hydroxy-cis-vacc-11-enoyl-[acp] => H2O + a ( 2-trans-11-cis)-octadeca-2,11-dienoyl-[acyl-carrier protein] | system | 4.2.1.59 | fabZ [WP_035609348.1] | -
RXN-9555: cis-vaccenoyl-[acp] thioesterase | Cis-vaccenoyl-ACPs + H2O => Acyl carrier protein + cis-vaccenate + H+ | system | 3.1.2.14 | tesA [WP_015872259.1] | -

Genes: fabG, fabZ, fabF, tesA